EMBL GEMs Bartonella quintana str Toulouse: Alanine and Aspartate Metabolism
Organism: Bartonella quintana str Toulouse
6 reactions and 3 genes.
The model file names no subsystems; reactions are grouped by the subsystem or pathway that their identifiers have in BiGG, VMH, KEGG or MetaCyc, so a group may be only a fragment of its pathway.

1. Alanine racemase (ALAR), EC 5.1.1.1
   L-Alanine <-> D-Alanine  (cytosol)
   Genes: WP_011179695.1

2. Aspartate semialdehyde dehydrogenase  irreversible (ASADi), EC 1.2.1.11
   4-Phospho-L-aspartate + H+ + NADPH -> L-Aspartate 4-semialdehyde + NADP+ + Phosphate  (cytosol)

3. L-asparaginase (ASNNpp), EC 3.5.1.38
   L-Asparagine + H2O -> L-Aspartate + Ammonium  (periplasm)
   Genes: WP_011179012.1

4. L-asparaginase (ASNN), EC 3.5.1.38
   L-Asparagine + H2O -> L-Aspartate + Ammonium  (cytosol)
   Genes: WP_011179012.1

5. Asparagine synthetase (ASNS2), EC 6.3.1.1
   L-Aspartate + ATP + Ammonium -> AMP + L-Asparagine + H+ + Diphosphate  (cytosol)
   Genes: WP_011179012.1

6. Aspartate transaminase (ASPTA), EC 2.6.1.1
   2-Oxoglutarate + L-Aspartate <-> L-Glutamate + Oxaloacetate  (cytosol)
   Genes: MF1_RS01710

Genes: WP_011179695.1, WP_011179012.1, MF1_RS01710